# De Novo Triacylglycerol Biosynthesis TG(8:0/i-18:0/i-20:0) (SMP0103036, PW104076)

Organism: Mus musculus
Category: Metabolic

## Summary
A triglyceride (TG, triacylglycerol, TAG, or triacylglyceride) is an ester derived from glycerol and three fatty acids. Triglycerides are the main constituents of body fat in humans and other animals, as well as vegetable fat. They are also present in the blood to enable the bidirectional transference of adipose fat and blood glucose from the liver, and are a major component of human skin oils (Wikipedia). De novo biosynthesis of triglycerides is also known as the phosphatidic acid pathway, and it is mainly associated with the liver and adipose tissue. All membrane-localized enzymes are coloured dark green in the image. First, dihydroxyacetone phosphate (or glycerone phosphate) from glycolysis is used by the cytosolic enzyme glycerol-3-phosphate dehydrogenase [NAD(+)] to synthesize sn-glycerol 3-phosphate. Second, the mitochondrial outer membrane enzyme glycerol-3-phosphate acyltransferase esterifies an acyl-group to the sn-1 position of sn-glycerol 3-phosphate to form 1-acyl-sn-glycerol 3-phosphate (lysophosphatidic acid or LPA). The next three steps are localized to the endoplasmic reticulum membrane. The enzyme 1-acyl-sn-glycerol-3-phosphate acyltransferase converts LPA into phosphatidic acid (1,2-diacyl-sn-glycerol 3-phosphate) by esterifying an acyl-group to the sn-2 position of the glycerol backbone. Next, magnesium-dependent phosphatidate phosphatase catalyzes the conversion of phosphatidic acid into diacylglycerol. Last, the enzyme diacylglycerol O-acyltransferase synthesizes triacylglycerol from diacylglycerol and a fatty acyl-CoA.

## Reactions and transport
1. NADH + Dihydroxyacetone phosphate + Hydrogen Ion => NAD + Glycerol 3-phosphate; catalysed by Glycerol-3-phosphate dehydrogenase [NAD(+)], cytoplasmic (Gpd1)
2. Octanoyl-CoA + Glycerol 3-phosphate => Coenzyme A + LPA(8:0/0:0); catalysed by Glycerol-3-phosphate acyltransferase 1, mitochondrial (Gpam)
3. Transport: LPA(8:0/0:0) [Mitochondrial Outer Membrane] => LPA(8:0/0:0) [Endoplasmic Reticulum Membrane]
4. LPA(8:0/0:0) + Isooctadecanoyl-CoA => Coenzyme A + PA(8:0/i-18:0); catalysed by 1-acyl-sn-glycerol-3-phosphate acyltransferase beta (Agpat2)
5. Water + PA(8:0/i-18:0) => DG(8:0/i-18:0/0:0) + Phosphate; catalysed by Phosphatidate phosphatase LPIN1 (Lpin1)
6. DG(8:0/i-18:0/0:0) + Isoeicosanoyl-CoA => Coenzyme A + TG(8:0/i-18:0/i-20:0); catalysed by Diacylglycerol O-acyltransferase 1 (Dgat1)

## Linked pathways
Glycolysis via Dihydroxyacetone phosphate

## Proteins
Diacylglycerol O-acyltransferase 1 (Dgat1, Q9Z2A7); Glycerol-3-phosphate acyltransferase 1, mitochondrial (Gpam, Q61586); Phosphatidate phosphatase LPIN1 (Lpin1, Q91ZP3); 1-acyl-sn-glycerol-3-phosphate acyltransferase beta (Agpat2, Q8K3K7); Glycerol-3-phosphate dehydrogenase [NAD(+)], cytoplasmic (Gpd1, P13707)

## Metabolites
Coenzyme A; DG(8:0/i-18:0/0:0); Dihydroxyacetone phosphate; Glycerol 3-phosphate; Hydrogen Ion; Isoeicosanoyl-CoA; Isooctadecanoyl-CoA; LPA(8:0/0:0); NAD; NADH; Octanoyl-CoA; PA(8:0/i-18:0); Phosphate; TG(8:0/i-18:0/i-20:0); Water